Ubiquinone and other terpenoid-quinone biosynthesis in Saccharomyces cerevisiae S288C
Subsystem of Model Exported from COBRA Toolbox (hongzhonglu/yeast_GEM_multi_omics_analysis), a genome-scale metabolic model of Saccharomyces cerevisiae S288C. It holds 5 reactions and 2 genes.

reaction | equation | compartment | EC | gene rule | PMID
r_0070: 4-hydroxybenzoate formation | 4-hydroxybenzoyl-CoA + H2O → 4-hydroxybenzoate + coenzyme A + H+ | cytoplasm | - | - | -
r_0555: hydroxybenzoate octaprenyltransferase | 4-hydroxybenzoate + hexaprenyl diphosphate → 3-hexaprenyl-4-hydroxybenzoic acid + diphosphate | cytoplasm | - | COQ2 [YNR041C] | -
r_0461: geranylgeranyltranstransferase | geranylgeranyl diphosphate + isopentenyl diphosphate → diphosphate + pentaprenyl diphosphate | cytoplasm | - | - | -
r_1685: chorismate pyruvate lyase | chorismate → 4-hydroxybenzoate + pyruvate | cytoplasm | - | - | -
r_4158: NADPH2:quinone oxidoreductase | H+ + NADPH + 2 quinone ⇌ NADP(+) + 2 1,4-benzosemiquinone | cytoplasm | - | ZTA1 [YBR046C] | -

Genes: COQ2, ZTA1